AGORA2 Streptococcus agalactiae GB00984: Sulfur metabolism
Organism: Streptococcus agalactiae GB00984
5 reactions and 11 genes.

- S-Alkyl-L-cysteine S-oxide <=> 2-aminoacrylic acid + Alkyl sulfenate in the cytosol. S-Alkyl-L-cysteine S-oxide alkyl-sulfenate-lyase, encoded by WP_000568323.1 or SAG0375_RS120785.
- 2 Aryl thiol + Hydroperoxide <=> H2O + alcohol + Oxidized thiol-containing reductant (R-S-S-R) in the cytosol. thiol-containing-reductant:hydroperoxide oxidoreductase, encoded by WP_000060540.1.
- Acetoacetate + Coenzyme M + NADP+ <=> CO2 + NADPH + 2-(2-Oxopropylthio)ethanesulfonate in the cytosol. 2-mercaptoethanesulfonate,acetoacetate:NADP+ oxidoreductase, encoded by WP_000272353.1.
- H+ + NADPH + Oxidized thioredoxin <=> NADP+ + Reduced thioredoxin in the cytosol. Thioredoxin reductase (EC 1.8.1.9), encoded by SAG0375_RS116100 or SAG0375_RS118465.
- 2 Reduced glutathione + thiosulfate(2-) <=> Oxidized glutathione + Hydrogen sulfide + Sulfite in the cytosol. Thiosulfate thiol sulfurtransferase, encoded by WP_000638895.1 or WP_000639600.1 or WP_000173341.1 or WP_000863499.1 or SAG0375_RS121145.

Genes: WP_000568323.1, SAG0375_RS120785, WP_000060540.1, WP_000272353.1, SAG0375_RS116100, SAG0375_RS118465, WP_000638895.1, WP_000639600.1, WP_000173341.1, WP_000863499.1, SAG0375_RS121145